AGORA2 Salmonella enterica subsp enterica serovar Agona str 60 O 08: Purine synthesis
Organism: Salmonella enterica subsp enterica serovar Agona str 60 O 08
13 reactions and 13 genes.

reaction | equation | compartment | EC | gene rule | PMID
adenylsuccinate lyase | N6-(1,2-Dicarboxyethyl)-AMP <=> AMP + Fumarate | cytosol | 4.3.2.2 | (SA60_RS09085 or WP_000423763.1) or (SA60_RS09085 or WP_000423763.1) | -
adenylosuccinate lyase | (S)-2-[5-Amino-1-(5-phospho-D-ribosyl)imidazole-4-carboxamido]succinate <=> 5-Amino-1-(5-Phospho-D-ribosyl)imidazole-4-carboxamide + Fumarate | cytosol | 4.3.2.2 | (WP_000423763.1 or SA60_RS09085) or (SA60_RS09085 or WP_000423763.1) | -
Phosphoribosylaminoimidazolecarboxamide Formyltransferase | 10-Formyltetrahydrofolate + 5-Amino-1-(5-Phospho-D-ribosyl)imidazole-4-carboxamide <=> 5-Formamido-1-(5-phospho-D-ribosyl)imidazole-4-carboxamide + 5,6,7,8-Tetrahydrofolate | cytosol | 2.1.2.3 | 1265664.3.4660_12.peg | -
IMP Cyclohydrolase | H2O + IMP <=> 5-Formamido-1-(5-phospho-D-ribosyl)imidazole-4-carboxamide | cytosol | 2.1.2.3, 3.5.4.10 | 1265664.3.4660_12.peg | -
Glutamine Phosphoribosyldiphosphate Amidotransferase | L-glutamine + H2O + 5-Phospho-alpha-D-ribose 1-diphosphate => L-glutamate + Diphosphate + 5-Phospho-beta-D-ribosylamine | cytosol | 2.4.2.14 | 1265664.3.3166.peg | -
phosphoribosylglycinamide synthetase | ATP + Glycine + 5-Phospho-beta-D-ribosylamine => ADP + N1-(5-Phospho-D-ribosyl)glycinamide + H+ + phosphate | cytosol | 6.3.4.13 | 1265664.3.4659.peg | -
phosphoribosylglycinamide formyltransferase, irreversible | 10-Formyltetrahydrofolate + N1-(5-Phospho-D-ribosyl)glycinamide => N2-Formyl-N1-(5-phospho-D-ribosyl)glycinamide + H+ + 5,6,7,8-Tetrahydrofolate | cytosol | 2.1.2.2 | 1265664.3.1588_3.peg | -
Phosphoribosylformylglycinamidine Synthase | ATP + N2-Formyl-N1-(5-phospho-D-ribosyl)glycinamide + L-glutamine + H2O => ADP + 2-(Formamido)-N1-(5-phospho-D-ribosyl)acetamidine + L-glutamate + H+ + phosphate | cytosol | 6.3.5.3 | 1265664.3.1517_5_6.peg or 1265664.3.1517_5_6.peg | -
phosphoribosylaminoimidazole synthase | ATP + 2-(Formamido)-N1-(5-phospho-D-ribosyl)acetamidine => ADP + 5-amino-1-(5-phospho-D-ribosyl)imidazole + 2 H+ + phosphate | cytosol | 6.3.3.1 | 1265664.3.1589_8.peg | -
Phosphoribosylaminoimidazole carboxylase | 5-amino-1-(5-phospho-D-ribosyl)imidazole + ATP + Bicarbonate => 5-amino-1-(5-phospho-D-ribosyl)imidazole-4-carboxylate + ADP + H+ + phosphate | cytosol | 4.1.1.21 | 1265664.3.2713_15.peg | -
phosphoribosylaminoimidazolesuccinocarboxamide synthase | 5-amino-1-(5-phospho-D-ribosyl)imidazole-4-carboxylate + L-aspartate + ATP => (S)-2-[5-Amino-1-(5-phospho-D-ribosyl)imidazole-4-carboxamido]succinate + ADP + H+ + phosphate | cytosol | 6.3.2.6 | 1265664.3.1605_10.peg | -
GAR transformylase-T | ATP + Formate + N1-(5-Phospho-D-ribosyl)glycinamide => ADP + N2-Formyl-N1-(5-phospho-D-ribosyl)glycinamide + H+ + phosphate | cytosol | 2.1.2.- | WP_000173431.1 or SA60_RS16760 | -
Insosine Kinase | ATP + Inosine => ADP + H+ + IMP | cytosol | 2.7.1.73 | SA60_RS19335 | -

Genes: SA60_RS09085, WP_000423763.1, 1265664.3.4660_12.peg, 1265664.3.2713_15.peg, 1265664.3.1588_3.peg, WP_000173431.1, SA60_RS16760, 1265664.3.3166.peg, SA60_RS19335, 1265664.3.4659.peg, 1265664.3.1589_8.peg, 1265664.3.1605_10.peg, 1265664.3.1517_5_6.peg